One subsystem of 74426.0 (lanl/friendlyNets), a genome-scale metabolic model of Collinsella aerofaciens: 58 reactions and 32 genes.
The model file names no subsystems; reactions are grouped by the subsystem or pathway that their identifiers have in BiGG, VMH, KEGG or MetaCyc, so a group may be only a fragment of its pathway.

- XTP + H2O → XMP + PPi + 2 H+ in the cytosol. XTP pyrophosphohydrolase (EC 3.6.1.-, 3.6.1.19, 3.6.1.66), encoded by WP_022094898.1.
- H2O + ATP + L-Glutamine + XMP → PPi + AMP + L-Glutamate + 3 H+ + GMP in the cytosol. Xanthosine-5'-phosphate:L-glutamine amido-ligase (AMP-forming) (EC 6.3.5.2), encoded by WP_138111668.1 or WP_138111668.1.
- GMP + H2O → Guanosine + Phosphate in the cytosol. Guanosine 5'-monophosphate phosphohydrolase (EC 3.1.3.5), encoded by WP_138113395.1.
- H2O + Guanosine ⇌ D-Ribose + Guanine in the cytosol. Guanosine ribohydrolase (EC 3.2.2.1, 3.2.2.8), encoded by WP_138113752.1.
- Xanthosine + H2O ⇌ D-Ribose + XAN in the cytosol. Xanthosine ribohydrolase (EC 3.2.2.1, 3.2.2.8), encoded by WP_138113752.1.
- H2O + Inosine ⇌ D-Ribose + HYXN in the cytosol. Inosine ribohydrolase (EC 3.2.2.1, 3.2.2.2, 3.2.2.8), encoded by WP_138113752.1.
- PRPP + HYXN → IMP + PPi + H+ in the cytosol. IMP:diphosphate phospho-D-ribosyltransferase (EC 2.4.2.8), encoded by WP_006235600.1.
- GTP + L-Aspartate + IMP → Phosphate + GDP + 2 H+ + Adenylosuccinate in the cytosol. IMP:L-aspartate ligase (GDP-forming) (EC 6.3.4.4), encoded by WP_117746931.1.
- Adenylosuccinate ⇌ AMP + Fumarate in the cytosol. N6-(1,2-dicarboxyethyl)AMP AMP-lyase (fumarate-forming) (EC 4.3.2.2), encoded by WP_022093797.1 or WP_022093797.1.
- SAICAR ⇌ H+ + Fumarate + AICAR in the cytosol. 1-(5'-Phosphoribosyl)-5-amino-4-(N-succinocarboxamide)-imidazole AMP-lyase (EC 4.3.2.2), encoded by WP_022093797.1.
- AICAR + PPi + H+ ⇌ 5-Amino-4-imidazolecarboxyamide + PRPP in the cytosol. 1-(5'-Phosphoribosyl)-5-amino-4-imidazolecarboxamide:pyrophosphate phosphoribosyltransferase (EC 2.4.2.7), encoded by WP_118227237.1.
- PRPP + Adenine → PPi + AMP + H+ in the cytosol. AMP:diphosphate phospho-D-ribosyltransferase (EC 2.4.2.7, 2.4.2.8), encoded by WP_118227237.1.
- H2O + L-Glutamine + PRPP → 5-Phosphoribosylamine + PPi + L-Glutamate + H+ in the cytosol. 5-phosphoribosylamine:diphosphate phospho-alpha-D-ribosyltransferase (glutamate-amidating) (EC 2.4.2.14), encoded by WP_138113623.1.
- ATP + Glycine + 5-Phosphoribosylamine → ADP + Phosphate + H+ + GAR in the cytosol. 5-Phospho-D-ribosylamine:glycine ligase (ADP-forming) (EC 6.3.4.13), encoded by WP_117746930.1.
- 10-Formyltetrahydrofolate + GAR ⇌ H+ + Tetrahydrofolate + N-Formyl-GAR in the cytosol. 10-Formyltetrahydrofolate:5'-phosphoribosylglycinamide formyltransferase (EC 2.1.2.2), encoded by WP_055285383.1.
- 10-Formyltetrahydrofolate + AICAR ⇌ Tetrahydrofolate + FAICAR in the cytosol. 10-Formyltetrahydrofolate:5'-phosphoribosyl-5-amino-4-imidazolecarboxamide formyltransferase (EC 2.1.2.3), encoded by WP_138113377.1.
- H2O + IMP ⇌ FAICAR in the cytosol. IMP 1,2-hydrolase (decyclizing) (EC 2.1.2.3, 3.5.4.10), encoded by WP_138113377.1.
- H2O + ATP + L-Glutamine + N-Formyl-GAR → ADP + Phosphate + L-Glutamate + H+ + 5'-Phosphoribosylformylglycinamidine in the cytosol. 5'-Phosphoribosylformylglycinamide:L-glutamine amido-ligase (ADP-forming) (EC 6.3.5.3), encoded by WP_138111969.1 and WP_138111969.1.
- 5'-Phosphoribosylformylglycinamidine + ATP → AIR + ADP + Phosphate + H+ in the cytosol. 2-(Formamido)-N1-(5-phosphoribosyl)acetamidine cyclo-ligase (ADP-forming) (EC 6.3.3.1), encoded by WP_117655823.1.
- Guanine + PRPP → PPi + H+ + GMP in the cytosol. GMP:diphosphate 5-phospho-alpha-D-ribosyltransferase (EC 2.4.2.22, 2.4.2.7, 2.4.2.8), encoded by WP_006235600.1.
- ATP + H+ + GMP ⇌ ADP + GDP in the cytosol. ATP:GMP phosphotransferase (EC 2.7.4.8), encoded by WP_006236131.1.
- PRPP + XAN → PPi + H+ + XMP in the cytosol. XMP:pyrophosphate phosphoribosyltransferase (EC 2.4.2.22, 2.4.2.8), encoded by WP_117758705.1.
- H2O + XMP → Phosphate + Xanthosine in the cytosol. Xanthosine 5'-phosphate phosphohydrolase (EC 3.1.3.5), encoded by WP_138113395.1.
- H2O + NAD + IMP ⇌ NADH + H+ + XMP in the cytosol. IMP:NAD+ oxidoreductase (EC 1.1.1.205), encoded by WP_006234046.1.
- H2O + IMP → Inosine + Phosphate in the cytosol. Inosine 5'-monophosphate phosphohydrolase (EC 3.1.3.5, 3.1.3.99), encoded by WP_138113395.1.
- NAD + H2O + HYXN ⇌ NADH + XAN + H+ in the cytosol. hypoxanthine:NAD+ oxidoreductase (EC 1.17.1.4), encoded by WP_138113060.1 or WP_138113060.1.
- H2O + NAD + XAN → Urate + NADH + H+ in the cytosol. xanthine:NAD+ oxidoreductase (EC 1.1.1.204, 1.17.1.4), encoded by WP_138113060.1 and WP_138113060.1.
- Guanosine 3',5'-bis(diphosphate) + H2O → GDP + PPi in the cytosol. guanosine-3',5'-bis(diphosphate) 3'-diphosphohydrolase (EC 3.1.7.2), encoded by WP_138111993.1.
- ATP + AMP + H+ ⇌ 2 ADP in the cytosol. ATP:AMP phosphotransferase (EC 2.7.4.3), encoded by WP_055252238.1.
- H2O + H+ + Adenine → NH3 + HYXN in the cytosol. Adenine aminohydrolase (EC 3.5.4.2), encoded by WP_138113016.1.
- GTP + trdrd → H2O + dGTP + trdox in the cytosol. 2'-Deoxyguanosine 5'-triphosphate:oxydized-thioredoxin 2'-oxidoreductase (EC 1.17.4.2), encoded by WP_138112047.1.
- dGTP + Pyruvate ⇌ dGDP + Phosphoenolpyruvate + H+ in the cytosol. dGTP:pyruvate 2-O-phosphotransferase (EC 2.7.1.40), encoded by WP_138113958.1.
- Pyruvate + dATP ⇌ Phosphoenolpyruvate + H+ + dADP in the cytosol. dATP:pyruvate 2-O-phosphotransferase (EC 2.7.1.40), encoded by WP_138113958.1.
- dAMP + ATP + H+ ⇌ ADP + dADP in the cytosol. ATP:dAMP phosphotransferase (EC 2.7.4.11, 2.7.4.3), encoded by WP_055252238.1.
- ATP + dADP ⇌ ADP + dATP in the cytosol. ATP:dADP phosphotransferase (EC 2.7.4.6), encoded by WP_006234152.1.
- ATP + H+ + dGMP ⇌ ADP + dGDP in the cytosol. ATP:(d)GMP phosphotransferase (EC 2.7.4.12, 2.7.4.8), encoded by WP_006236131.1.
- ATP + dGDP ⇌ ADP + dGTP in the cytosol. ATP:dGDP phosphotransferase (EC 2.7.4.6), encoded by WP_006234152.1.
- H2O + dGTP ⇌ Deoxyguanosine + Triphosphate in the cytosol. dGTP triphosphohydrolase (EC 3.1.5.1), encoded by WP_138112411.1.
- H2O + dGTP → PPi + 2 H+ + dGMP in the cytosol. 2'-Deoxyguanosine 5'-triphosphate diphosphohydrolase (EC 3.6.1.-, 3.6.1.19), encoded by WP_138113399.1.
- dGMP + H2O → Deoxyguanosine + Phosphate in the cytosol. 2'-Deoxyguanosine 5'-monophosphate phosphohydrolase (EC 3.1.3.5), encoded by WP_138113395.1.
- ATP + GDP ⇌ ADP + GTP in the cytosol. ATP:GDP phosphotransferase (EC 2.7.4.6), encoded by WP_006234152.1.
- 5-phosphoribosyl-5-carboxyaminoimidazole ⇌ 5'-Phosphoribosyl-4-carboxy-5-aminoimidazole in the cytosol. 5-carboxyamino-1-(5-phospho-D-ribosyl)imidazole carboxymutase (EC 5.4.99.18), encoded by WP_006235810.1.
- 5'-Phosphoribosyl-4-carboxy-5-aminoimidazole + ATP + L-Aspartate → SAICAR + ADP + Phosphate + H+ in the cytosol. 1-(5-Phosphoribosyl)-5-amino-4-carboxyimidazole:L-aspartate ligase (ADP-forming) (EC 6.3.2.6), encoded by WP_035136481.1.
- IDP + ATP ⇌ ADP + ITP in the cytosol. ATP:IDP phosphotransferase (EC 2.7.4.6), encoded by WP_006234152.1.
- ITP + H2O → PPi + 2 H+ + IMP in the cytosol. Inosine 5'-triphosphate pyrophosphohydrolase (EC 3.6.1.-, 3.6.1.19, 3.6.1.8), encoded by WP_022094898.1.
- ADPribose + H2O → AMP + 2 H+ + ribose-5-phosphate in the cytosol. ADPribose ribophosphohydrolase (EC 3.6.1.-, 3.6.1.13, 3.6.1.21), encoded by WP_175406092.1.
- Pyruvate + GTP → GDP + Phosphoenolpyruvate + H+ in the cytosol. GTP:pyruvate 2-O-phosphotransferase (EC 2.7.1.40), encoded by WP_138113958.1.
- ATP + GTP → Guanosine 5'-triphosphate,3'-diphosphate + AMP + 2 H+ in the cytosol. ATP:GTP 3'-diphosphotransferase (EC 2.7.6.5), encoded by WP_138111993.1.
- H2O + GTP → Phosphate + GDP + H+ in the cytosol. GTP phosphohydrolase (vesicle-releasing) (EC 3.6.1.15, 3.6.1.5, 3.6.5.1), encoded by WP_138114451.1.
- H2O + dAMP → Deoxyadenosine + Phosphate in the cytosol. 2'-Deoxyadenosine 5'-monophosphate phosphohydrolase (EC 3.1.3.5), encoded by WP_138113395.1.
- H2O + GTP → PPi + 2 H+ + GMP in the cytosol. GTP diphosphohydrolase (diphosphate-forming) (EC 3.6.1.19, 3.6.1.8), encoded by WP_138113399.1.
- GDP + trdrd → H2O + dGDP + trdox in the cytosol. 2'-Deoxyguanosine 5'-diphosphate:oxidized-thioredoxin 2'-oxidoreductase (EC 1.17.4.1), encoded by WP_138113787.1.
- ATP + CO2 + NH3 ⇌ ADP + 2 H+ + Carbamoylphosphate in the cytosol. ATP:carbamate phosphotransferase (EC 2.7.2.2), encoded by WP_055310076.1.
- H2O + ATP → PPi + AMP + 2 H+ in the cytosol. ATP diphosphohydrolase (diphosphate-forming) (EC 3.6.1.8), encoded by WP_138113399.1.
- dITP + H2O → dIMP + PPi + 2 H+ in the cytosol. 2'-Deoxyinosine-5'-triphosphate pyrophosphohydrolase (EC 3.6.1.-, 3.6.1.19), encoded by WP_022094898.1.
- ATP + trdrd → H2O + dATP + trdox in the cytosol. 2'-Deoxyadenosine 5'-triphosphate:oxydized-thioredoxin 2'-oxidoreductase (EC 1.17.4.2), encoded by WP_138112047.1.
- 5-Hydroxy-2-oxo-4-ureido-2,5-dihydro-1H-imidazole-5-carboxylate → (R)-Allantoin + CO2 in the cytosol. rxn04457, no gene assigned.
- Adenosine + ATP → ADP + AMP + H+ in the cytosol. ATP:adenosine 5'-phosphotransferase (EC 2.7.1.20, 2.7.1.74), no gene assigned.

Genes: WP_006235600.1, WP_022093797.1, WP_118227237.1, WP_138113060.1, WP_022094898.1, WP_138111993.1, WP_055252238.1, WP_138113016.1, WP_138113395.1, WP_138113958.1, WP_138111668.1, WP_138112047.1, WP_138113752.1, WP_138113623.1, WP_006234152.1, WP_117746931.1, WP_138112411.1, WP_006236131.1, WP_035136481.1, WP_117758705.1, WP_138113377.1, WP_006235810.1, WP_175406092.1, WP_117746930.1, WP_117655823.1, WP_006234046.1, WP_138114451.1, WP_138113399.1, WP_138111969.1, WP_138113787.1, WP_055310076.1, WP_055285383.1

Subsystem: Purine metabolism